One subsystem of blankName (saracardoso/Metabolic_Models), a genome-scale metabolic model of Homo sapiens: 8 reactions and 205 genes.

1. MAR07624, EC 3.2.2.19
   [protein]-omega-N-(ADP-D-ribosyl)-L-arginine + H2O → [protein]-L-arginine + ADP-ribose  (cytosol)
   Genes: ADPRH
   KEGG R07626; MetaNetX MNXR111228 Closed in the default model.

2. MAR07622, EC 3.5.3.15
   [protein]-L-arginine + H2O → [protein]-L-citrulline + NH4+  (cytosol)
   Genes: PADI2 or PADI3 or PADI1 or PADI4 or PADI6
   KEGG R02621; MetaNetX MNXR107622 Closed in the default model.

3. MAR09735
   [protein]-L-citrulline + H2O → [protein] + citrulline  (cytosol) Closed in the default model.

4. MAR07282
   [protein] + asparagine → [protein]-L-asparagine + H2O  (cytosol) Closed in the default model.

5. MAR07621
   [protein] + arginine → [protein]-L-arginine + H2O  (cytosol) Closed in the default model.

6. MAR07626, EC 3.2.2.19
   H2O + N(omega)-(ADP-D-ribosyl)-L-arginine → ADP-ribose + arginine  (cytosol)
   Genes: ADPRH
   KEGG R01886; MetaNetX MNXR107218 Closed in the default model.

7. MAR07617, EC 2.7.10.1, 2.7.10.2, 2.7.12.1, 2.7.12.2
   [protein]-L-tyrosine + ATP → [protein]-tyrosine-phosphate + ADP + H+  (cytosol)
   Genes: (ERBB2 and EGFR) or (MAP2K2 and MAP2K1) or (PTK2B and EPHA1 and LCK) or (FLT4 and KDR) or FGR or MATK or DYRK4 or BTK or FYN or CLK1 or INSRR or MUSK or MAP2K3 or EPHA3 or ROS1 or STYK1 or TNK2 or LTK or ERBB3 or MAP2K4 or TIE1 or FGFR2 or FGFR3 or TESK2 or EPHA8 or TXK or MAP2K7 or FGFR1 or EPHA6 or TYRO3 or JAK2 or ABL1 or PTK6 or HCK or BMX or FLT1 or CSK or DYRK1B or TYK2 or JAK3 or MET or EPHB6 or TESK1 or MAP2K6 or FRK or PTK7 or TTK or CLK4 or ITK or PDGFRB or ZAP70 or EPHA4 or TEK or FLT3 or SRMS or DYRK2 or EPHB2 or PDGFRA or EPHA7 or TEC or BLK or MAP2K5 or IGF1R or NTRK3 or LMTK3 or EPHA2 or ABL2 or DYRK3 or EPHA5 or NTRK2 or FER or MERTK or EPHB1 or KIT or DYRK1A or FGFR4 or JAK1 or DDR2 or RYK or MST1R or LMTK2 or SYK or RET or AXL or SPRYD3 or PBK or ROR2 or PTK2 or ALK or INSR or PEAK1 or TNK1 or YES1 or CLK2 or ERBB4 or CLK3 or FES or CSF1R or EPHB3 or EPHA10 or ROR1 or EPHB4 or SRC or NTRK1 or DDR1 or INSL3 or LYN or PRAG1
   KEGG R02584; MetaNetX MNXR107595 Closed in the default model.

8. MAR07618, EC 3.1.3.48
   [protein]-tyrosine-phosphate + H2O → [protein]-L-tyrosine + Pi  (cytosol)
   Genes: PTPRN or PTPRU or EYA2 or PTPN3 or PTPN21 or PTPN18 or PTPN23 or CDC14A or DUSP13B or PTPRH or PTPRC or CDC14B or DUSP12 or SSH1 or PTPN4 or MTMR3 or CDKN3 or CDC25B or EYA1 or PTPRS or PTPRZ1 or DUSP3 or PTPMT1 or PTPN5 or DUSP16 or PTPN6 or PTP4A1 or EYA4 or EPM2A or DUSP22 or DNAJC6 or DUSP1 or DUSP4 or PTPRB or PTPN12 or STYXL1 or DUSP9 or PTPRE or PTPRA or DUSP26 or PTPN22 or DUSP5 or DUSP6 or SSH2 or PTPRF or DUSP10 or ACP1 or PTPN7 or DUSP11 or PTPRG or PTPRJ or DUSP15 or PTPRO or PTPN14 or PTPRK or PTPRR or PTPRD or PTPRN2 or DUSP2 or PTPDC1 or EYA3 or CDC25C or DUSP23 or DUSP19 or PTPN13 or CDC25A or DUSP7 or DUSP18 or PTPN9 or FRMPD2 or SSH3 or PTPRM or PTPN2 or PTPN11 or PTP4A2 or PTP4A3 or DUSP8 or DUSP28 or DUSP29 or DUSP21 or PTPRT or PTPN1 or STYXL2 or CHMP4A or TPTE or DUSP14
   KEGG R02585; MetaNetX MNXR107596 Closed in the default model.

Subsystem: Protein modification